Pathway: O-Antigen nucleotide sugar biosynthesis - Brucella abortus A13334
KEGG pathway baa00541
Organism: Brucella abortus A13334 (Prokaryotes > Bacteria > Alphaproteobacteria > Brucella)
The steps and any description are KEGG's general ones. This genome's genes are matched to them by orthology.
Class: Metabolism > Glycan biosynthesis and metabolism

[GDP-D-Rha4NFormyl biosynthesis, GDP-Man => GDP-D-Rha4N => GDP-D-Rha4NFormyl (module M01034, complete in this genome)]
1. GDP-mannose => GDP-4-dehydro-6-deoxy-D-mannose. GDP-mannose <=> GDP-4-dehydro-6-deoxy-D-mannose + H2O (R00888, EC 4.2.1.47). Catalysed by GDPmannose 4,6-dehydratase: BAA13334_I03104.
2. GDP-4-dehydro-6-deoxy-D-mannose => GDP-4-amino-4,6-dideoxy-alpha-D-mannose. GDP-4-amino-4,6-dideoxy-alpha-D-mannose + 2-Oxoglutarate <=> GDP-4-dehydro-6-deoxy-D-mannose + L-Glutamate (R10460, EC 2.6.1.102). Catalysed by perosamine synthetase: BAA13334_I03105.
3. GDP-4-amino-4,6-dideoxy-alpha-D-mannose => GDP-N-formyl-alpha-D-perosamine. 10-Formyltetrahydrofolate + GDP-4-amino-4,6-dideoxy-alpha-D-mannose <=> Tetrahydrofolate + GDP-N-formyl-alpha-D-perosamine (R12790, EC 2.1.2.14). Catalysed by GDP-perosamine N-formyltransferase: BAA13334_I03106.

[CMP-KDO biosynthesis, ribulose-5P => CMP-KDO (module M00063, partly present)]
1. D-Ribulose 5-phosphate <=> D-Arabinose 5-phosphate. D-Arabinose 5-phosphate <=> D-Ribulose 5-phosphate (R01530, EC 5.3.1.13). Catalysed by arabinose-5-phosphate isomerase: BAA13334_II00324.
2. D-Arabinose 5-phosphate => 3-Deoxy-D-manno-octulosonate 8-phosphate. 3-Deoxy-D-manno-octulosonate 8-phosphate + Orthophosphate <=> Phosphoenolpyruvate + D-Arabinose 5-phosphate + H2O (R03254, EC 2.5.1.55). Catalysed by 2-dehydro-3-deoxyphosphooctonate aldolase (KDO 8-P synthase): BAA13334_I02165.
3. 3-Deoxy-D-manno-octulosonate 8-phosphate => 3-Deoxy-D-manno-octulosonate. Reaction R03350. No gene is listed for this step.
4. 3-Deoxy-D-manno-octulosonate => CMP-3-deoxy-D-manno-octulosonate. CTP + 3-Deoxy-D-manno-octulosonate <=> Diphosphate + CMP-3-deoxy-D-manno-octulosonate (R03351, EC 2.7.7.38). Catalysed by 3-deoxy-manno-octulosonate cytidylyltransferase (CMP-KDO synthetase): BAA13334_I00414.

[Further reactions]
* UDP-glucose => UDP-glucuronate. UDP-glucose + H2O + 2 NAD+ <=> UDP-glucuronate + 2 NADH + 2 H+ (R00286, EC 1.1.1.22). Catalysed by UDPglucose 6-dehydrogenase: BAA13334_II01312.
* N-Acetyl-D-mannosamine => N-Acetyl-D-mannosamine 6-phosphate. ATP + N-Acetyl-D-mannosamine <=> ADP + N-Acetyl-D-mannosamine 6-phosphate (R02705, EC 2.7.1.60). Catalysed by N-acetylmannosamine-6-phosphate 2-epimerase / N-acetylmannosamine kinase: BAA13334_II01488.
* UDP-2-acetamido-2-deoxy-alpha-D-ribo-hex-3-uluronate => UDP-2-acetamido-3-amino-2,3-dideoxy-alpha-D-glucuronate. UDP-2-acetamido-2-deoxy-alpha-D-ribo-hex-3-uluronate + L-Glutamate <=> UDP-2-acetamido-3-amino-2,3-dideoxy-alpha-D-glucuronate + 2-Oxoglutarate (R10141, EC 2.6.1.98). Catalysed by UDP-2-acetamido-2-deoxy-ribo-hexuluronate aminotransferase: BAA13334_I01415.
* D-Mannose 1-phosphate <=> GDP-mannose. GTP + D-Mannose 1-phosphate <=> Diphosphate + GDP-mannose (R00885, EC 2.7.7.13). Catalysed by mannose-1-phosphate guanylyltransferase: BAA13334_I03086; mannose-1-phosphate guanylyltransferase / mannose-6-phosphate isomerase: BAA13334_II01558.
* D-Glucose 1-phosphate <=> UDP-glucose. UTP + D-Glucose 1-phosphate <=> Diphosphate + UDP-glucose (R00289, EC 2.7.7.9). Catalysed by UTP--glucose-1-phosphate uridylyltransferase: BAA13334_II00321.
* N-Acetyl-alpha-D-glucosamine 1-phosphate => UDP-N-acetyl-alpha-D-glucosamine. UTP + N-Acetyl-alpha-D-glucosamine 1-phosphate <=> Diphosphate + UDP-N-acetyl-alpha-D-glucosamine (R00416, EC 2.7.7.23). Catalysed by bifunctional UDP-N-acetylglucosamine pyrophosphorylase / glucosamine-1-phosphate N-acetyltransferase: BAA13334_II01254.

[Modules complete in this genome]
* GDP-D-Rha4NFormyl biosynthesis, GDP-Man => GDP-D-Rha4N => GDP-D-Rha4NFormyl (M01034)
* GDP-D-Rha4N biosynthesis, Fru-6P => GDP-D-Rha4N (M01006)
